Exchange/demand reaction in Geobacter sulfurreducens PCA
Subsystem of iJS747 (opencobra/m_model_collection), a genome-scale metabolic model of Geobacter sulfurreducens PCA. It holds 39 reactions.
The model file names no subsystems; reactions are grouped by the subsystem or pathway that their identifiers have in BiGG, VMH, KEGG or MetaCyc, so a group may be only a fragment of its pathway.

Boundary reactions, extracellular, both ways: ac; ca2; cd2; cit; cl; co2; cobalt2; cu2; fe2; fe3; for; fum; gly; glyclt; gthrd; gua; h; h2; h2o; h2s; hxan; k; mg2; mn2; mobd; n2; na1; nh4; ni2; no2; no3; oxa; pi; pyr; so4; succ; tsul; ura; zn2.